Pathway: Biosynthesis of nucleotide sugars - Saccharolobus islandicus L.D.8.5
KEGG pathway sii01250
Organism: Saccharolobus islandicus L.D.8.5 (Prokaryotes > Archaea > Thermoproteota > Saccharolobus)
The steps and any description are KEGG's general ones. This genome's genes are matched to them by orthology.
Only part of this genome's gene assignments is listed here.
Class: Pathway map

dTDP-L-Rha biosynthesis, Glc-1P => dTDP-L-Rha (module M00793, complete in this genome):
1. D-Glucose 1-phosphate => dTDP-glucose. dTTP + D-Glucose 1-phosphate <=> Diphosphate + dTDP-glucose (R02328, EC 2.7.7.24). Catalysed by glucose-1-phosphate thymidylyltransferase: LD85_0642, LD85_1069, LD85_1121, LD85_1981; UDP-N-acetylglucosamine diphosphorylase / glucose-1-phosphate thymidylyltransferase / UDP-N-acetylgalactosamine diphosphorylase / glucosamine-1-phosphate N-acetyltransferase / galactosamine-1-phosphate N-acetyltransferase: LD85_1602.
2. dTDP-glucose => dTDP-4-oxo-6-deoxy-D-glucose. dTDP-glucose <=> dTDP-4-oxo-6-deoxy-D-glucose + H2O (R06513, EC 4.2.1.46). Catalysed by dTDP-glucose 4,6-dehydratase: LD85_0641, LD85_1117.
3. dTDP-4-oxo-6-deoxy-D-glucose <=> dTDP-4-dehydro-beta-L-rhamnose (R06514, EC 5.1.3.13). Catalysed by dTDP-4-dehydrorhamnose 3,5-epimerase: LD85_0877, LD85_1123.
4. dTDP-4-dehydro-beta-L-rhamnose => dTDP-L-rhamnose. dTDP-L-rhamnose + NADP+ <=> dTDP-4-dehydro-beta-L-rhamnose + NADPH + H+ (R02777, EC 1.1.1.133). Catalysed by dTDP-4-dehydrorhamnose reductase: LD85_0643, LD85_1122, LD85_3103.

UDP-GalNAc biosynthesis, Fru-6P => UDP-GalNAc (module M01002, complete in this genome):
1. D-Fructose 6-phosphate => D-Glucosamine 6-phosphate. Reaction R00768.
2. D-Glucosamine 6-phosphate <=> D-Galactosamine 6-phosphate (R12220, EC 5.1.3.42). Catalysed by D-glucosamine-6-phosphate 4-epimerase: LD85_0093.
3. D-Galactosamine 6-phosphate <=> alpha-D-Galactosamine 1-phosphate (R12221, EC 5.4.2.13). Catalysed by phosphogalactosamine/phosphoglucosamine mutase: LD85_2187.
4. alpha-D-Galactosamine 1-phosphate => N-Acetyl-alpha-D-galactosamine 1-phosphate. Acetyl-CoA + alpha-D-Galactosamine 1-phosphate <=> CoA + N-Acetyl-alpha-D-galactosamine 1-phosphate (R12242, EC 2.3.1.276). Catalysed by UDP-N-acetylglucosamine diphosphorylase / glucose-1-phosphate thymidylyltransferase / UDP-N-acetylgalactosamine diphosphorylase / glucosamine-1-phosphate N-acetyltransferase / galactosamine-1-phosphate N-acetyltransferase: LD85_1602.
5. N-Acetyl-alpha-D-galactosamine 1-phosphate => UDP-N-acetyl-D-galactosamine. UTP + N-Acetyl-alpha-D-galactosamine 1-phosphate <=> Diphosphate + UDP-N-acetyl-D-galactosamine (R10183, EC 2.7.7.83). Catalysed by UDP-N-acetylglucosamine diphosphorylase / glucose-1-phosphate thymidylyltransferase / UDP-N-acetylgalactosamine diphosphorylase / glucosamine-1-phosphate N-acetyltransferase / galactosamine-1-phosphate N-acetyltransferase: LD85_1602.

UDP-GlcNAc biosynthesis, prokaryotes, Fru-6P => UDP-GlcNAc (module M00909, complete in this genome):
1. D-Fructose 6-phosphate => D-Glucosamine 6-phosphate. Reaction R00768.
2. D-Glucosamine 6-phosphate => alpha-D-Glucosamine 1-phosphate. alpha-D-Glucosamine 1-phosphate <=> D-Glucosamine 6-phosphate (R02060, EC 5.4.2.10). Catalysed by phosphogalactosamine/phosphoglucosamine mutase: LD85_2187.
3. alpha-D-Glucosamine 1-phosphate => N-Acetyl-alpha-D-glucosamine 1-phosphate. Acetyl-CoA + alpha-D-Glucosamine 1-phosphate <=> CoA + N-Acetyl-alpha-D-glucosamine 1-phosphate (R05332, EC 2.3.1.157). Catalysed by UDP-N-acetylglucosamine diphosphorylase / glucose-1-phosphate thymidylyltransferase / UDP-N-acetylgalactosamine diphosphorylase / glucosamine-1-phosphate N-acetyltransferase / galactosamine-1-phosphate N-acetyltransferase: LD85_1602.
4. N-Acetyl-alpha-D-glucosamine 1-phosphate => UDP-N-acetyl-alpha-D-glucosamine. UTP + N-Acetyl-alpha-D-glucosamine 1-phosphate <=> Diphosphate + UDP-N-acetyl-alpha-D-glucosamine (R00416, EC 2.7.7.23). Catalysed by UDP-N-acetylglucosamine diphosphorylase / glucose-1-phosphate thymidylyltransferase / UDP-N-acetylgalactosamine diphosphorylase / glucosamine-1-phosphate N-acetyltransferase / galactosamine-1-phosphate N-acetyltransferase: LD85_1602.

UDP-Xyl/L-Ara biosynthesis, UDP-Glc => UDP-Xyl => UDP-L-Ala (module M00997, partly present):
1. UDP-glucose => UDP-glucuronate. UDP-glucose + H2O + 2 NAD+ <=> UDP-glucuronate + 2 NADH + 2 H+ (R00286, EC 1.1.1.22). Catalysed by UDPglucose 6-dehydrogenase: LD85_1086.
2. UDP-glucuronate => UDP-D-xylose. UDP-glucuronate <=> UDP-D-xylose + CO2 (R01384, EC 4.1.1.35). Catalysed by UDP-glucuronate decarboxylase: LD85_1087.
3. UDP-D-xylose <=> UDP-L-arabinose. Reaction R01473.

Further reactions:
UDP-N-acetyl-2-amino-2-deoxy-D-glucuronate => UDP-2-acetamido-2-deoxy-alpha-D-ribo-hex-3-uluronate. UDP-N-acetyl-2-amino-2-deoxy-D-glucuronate + NAD+ <=> UDP-2-acetamido-2-deoxy-alpha-D-ribo-hex-3-uluronate + NADH + H+ (R10140, EC 1.1.1.335). Catalysed by UDP-N-acetyl-2-amino-2-deoxyglucuronate dehydrogenase: LD85_2596.
D-Mannose 1-phosphate => GDP-mannose. GTP + D-Mannose 1-phosphate <=> Diphosphate + GDP-mannose (R00885, EC 2.7.7.13). Catalysed by mannose-1-phosphate guanylyltransferase: LD85_2043.
D-Glucose 1-phosphate => UDP-glucose. UTP + D-Glucose 1-phosphate <=> Diphosphate + UDP-glucose (R00289, EC 2.7.7.9). Catalysed by UTP--glucose-1-phosphate uridylyltransferase: LD85_1085.
UDP-glucose <=> UDP-alpha-D-galactose (R00291, EC 5.1.3.2). Catalysed by UDP-glucose 4-epimerase: LD85_2235.
UDP-glucose => UDP-6-sulfoquinovose. UDP-glucose + Sulfite <=> UDP-6-sulfoquinovose + H2O (R05775, EC 3.13.1.1). Catalysed by UDP-sulfoquinovose synthase: LD85_3052.

Modules complete in this genome:
dTDP-L-Rha biosynthesis, Glc-1P => dTDP-L-Rha (M00793)
UDP-GlcNAc biosynthesis, prokaryotes, Fru-6P => UDP-GlcNAc (M00909)
UDP-GalNAc biosynthesis, Fru-6P => UDP-GalNAc (M01002)
